NbombycisCQ1 (maureencarey/paradigm): tRNA charging
Organism: an organism or community that the file does not name
19 reactions and 29 genes.
The model file names no subsystems; reactions are grouped by the subsystem or pathway that their identifiers have in BiGG, VMH, KEGG or MetaCyc, so a group may be only a fragment of its pathway.

1. Alanyl-tRNA synthetase, EC 6.1.1.7
   L-Alanine + ATP + TRNA(Ala) -> L-Alanyl-tRNA(Ala) + AMP + Diphosphate  (cytosol)
   Genes: NBO_58g0028-t26_1-p1

2. Arginyl-tRNA synthetase, EC 6.1.1.19
   L-Arginine + ATP + TRNA(Arg) -> AMP + L-Arginyl-tRNA(Arg) + Diphosphate  (cytosol)
   Genes: NBO_80g0035-t26_1-p1

3. Lysyl-tRNA synthetase, EC 6.1.1.6
   ATP + L-Lysine + TRNA(Lys) -> AMP + L-Lysine-tRNA (Lys) + Diphosphate  (cytosol)
   Genes: NBO_64g0050-t26_1-p1

4. Valyl-tRNA synthetase, EC 6.1.1.9
   ATP + TRNA(Val) + L-Valine -> AMP + Diphosphate + L-Valyl-tRNA(Val)  (cytosol)
   Genes: NBO_1608gi001-t26_1-p1 or NBO_32g0051-t26_1-p1 or NBO_683gi001-t26_1-p1 or NBO_7g0013-t26_1-p1 or NBO_984gi002-t26_1-p1

5. Phenylalanyl-tRNA synthetase, EC 6.1.1.20
   ATP + L-Phenylalanine + TRNA(Phe) -> AMP + L-Phenylalanyl-tRNA(Phe) + Diphosphate  (cytosol)
   Genes: (NBO_1163g0002-t26_1-p1 and NBO_63g0014-t26_1-p1) or NBO_63g0014-t26_1-p1

6. Seryl-tRNA synthetase (selenocystein), EC 6.1.1.11
   ATP + L-Serine + TRNA(SeCys) -> AMP + Diphosphate + L-Seryl-tRNA(Sec)  (cytosol)
   Genes: NBO_836g0001-t26_1-p1

7. Cysteinyl-tRNA synthetase, EC 6.1.1.15, 6.1.1.16
   ATP + L-Cysteine + TRNA(Cys) -> AMP + L-Cysteinyl-tRNA(Cys) + Diphosphate  (cytosol)
   Genes: NBO_444g0008-t26_1-p1

8. Leucyl-tRNA synthetase, EC 6.1.1.4
   ATP + L-Leucine + TRNA(Leu) -> AMP + L-Leucyl-tRNA(Leu) + Diphosphate  (cytosol)
   Genes: NBO_7g0013-t26_1-p1

9. Methionyl-tRNA synthetase, EC 6.1.1.10
   ATP + L-Methionine + TRNA(Met) -> AMP + L-Methionyl-tRNA (Met) + Diphosphate  (cytosol)
   Genes: NBO_15g0023-t26_1-p1 or NBO_6g0099-t26_1-p1

10. Threonyl-tRNA synthetase, EC 6.1.1.3
   ATP + L-Threonine + TRNA(Thr) -> AMP + Diphosphate + L-Threonyl-tRNA(Thr)  (cytosol)
   Genes: NBO_58gi003-t26_1-p1 or NBO_73g0014-t26_1-p1

11. Tryptophanyl-tRNA synthetase, EC 6.1.1.2
   ATP + TRNA(Trp) + L-Tryptophan -> AMP + Diphosphate + L-Tryptophanyl-tRNA(Trp)  (cytosol)
   Genes: NBO_696g0002-t26_1-p1

12. Asparaginyl-tRNA synthetase, EC 6.1.1.22
   L-Asparagine + ATP + TRNA Asn C10H17O10PR2 -> AMP + L-Asparaginyl-tRNA(Asn) + Diphosphate  (cytosol)
   Genes: NBO_220g0002-t26_1-p1 or NBO_220g0003-t26_1-p1

13. Glutaminyl-tRNA synthetase, EC 6.1.1.18
   ATP + L-Glutamine + TRNA(Gln) -> AMP + L-Glutaminyl-tRNA(Gln) + Diphosphate  (cytosol)
   Genes: NBO_569g0003-t26_1-p1 or NBO_78g0009-t26_1-p1 or NBO_80g0030-t26_1-p1

14. Glycyl-tRNA synthetase, EC 6.1.1.14
   ATP + Glycine + TRNA(Gly) -> AMP + Glycyl-tRNA(Gly) + Diphosphate  (cytosol)
   Genes: NBO_1154g0001-t26_1-p1

15. Histidyl-tRNA synthetase, EC 6.1.1.21
   ATP + L-Histidine + TRNA(His) -> AMP + L-Histidyl-tRNA(His) + Diphosphate  (cytosol)
   Genes: NBO_1025gi001-t26_1-p1 or NBO_38g0028-t26_1-p1

16. Isoleucyl-tRNA synthetase, EC 6.1.1.5
   ATP + L-Isoleucine + TRNA(Ile) -> AMP + L-Isoleucyl-tRNA(Ile) + Diphosphate  (cytosol)
   Genes: NBO_547g0002-t26_1-p1 or NBO_71g0001-t26_1-p1

17. Prolyl-tRNA synthetase, EC 6.1.1.15
   ATP + L-Proline + TRNA(Pro) -> AMP + Diphosphate + L-Prolyl-tRNA(Pro)  (cytosol)
   Genes: NBO_58gi003-t26_1-p1

18. Seryl-tRNA synthetase, EC 6.1.1.11
   ATP + L-Serine + TRNA(Ser) -> AMP + Diphosphate + L-Seryl-tRNA(Ser)  (cytosol)
   Genes: NBO_836g0001-t26_1-p1

19. Tyrosyl-tRNA synthetase, EC 6.1.1.1
   ATP + TRNA(Tyr) + L-Tyrosine -> AMP + Diphosphate + L-Tyrosyl-tRNA(Tyr)  (cytosol)
   Genes: NBO_32g0023-t26_1-p1 or NBO_371g0002-t26_1-p1

Genes: NBO_58g0028-t26_1-p1, NBO_80g0035-t26_1-p1, NBO_64g0050-t26_1-p1, NBO_1608gi001-t26_1-p1, NBO_32g0051-t26_1-p1, NBO_683gi001-t26_1-p1, NBO_7g0013-t26_1-p1, NBO_984gi002-t26_1-p1, NBO_1163g0002-t26_1-p1, NBO_63g0014-t26_1-p1, NBO_836g0001-t26_1-p1, NBO_444g0008-t26_1-p1, NBO_15g0023-t26_1-p1, NBO_6g0099-t26_1-p1, NBO_58gi003-t26_1-p1, NBO_73g0014-t26_1-p1, NBO_696g0002-t26_1-p1, NBO_220g0002-t26_1-p1, NBO_220g0003-t26_1-p1, NBO_569g0003-t26_1-p1, NBO_78g0009-t26_1-p1, NBO_80g0030-t26_1-p1, NBO_1154g0001-t26_1-p1, NBO_1025gi001-t26_1-p1, NBO_38g0028-t26_1-p1, NBO_547g0002-t26_1-p1, NBO_71g0001-t26_1-p1, NBO_32g0023-t26_1-p1, NBO_371g0002-t26_1-p1